A KEGG organism pathway
Organism: Oceanisphaera profunda (Prokaryotes > Bacteria > other Gammaproteobacteria > Oceanisphaera) (part 1 of 7)
Derived from the reference map by orthology, which does not show that the pathway is active here.

[Reaction sequence 1]
1. Acetyl-[acyl-carrier protein] + Malonyl-[acyl-carrier protein] <=> Acetoacetyl-[acp]. Acetyl-[acyl-carrier protein] + Malonyl-[acyl-carrier protein] <=> Acetoacetyl-[acp] + CO2 + Acyl-carrier protein (R04355, EC 2.3.1.179, 2.3.1.41). Catalysed by 3-oxoacyl-[acyl-carrier-protein] synthase I: CBP31_01605; 3-oxoacyl-[acyl-carrier-protein] synthase II: CBP31_15190.
2. Acetoacetyl-[acp] <=> (3R)-3-Hydroxybutanoyl-[acyl-carrier protein]. (3R)-3-Hydroxybutanoyl-[acyl-carrier protein] + NADP+ <=> Acetoacetyl-[acp] + NADPH + H+ (R04533, EC 1.1.1.100). Catalysed by 3-oxoacyl-[acyl-carrier protein] reductase: CBP31_00995, fabG (CBP31_04635), CBP31_07420, CBP31_10630, fabG (CBP31_15180).
3. (3R)-3-Hydroxybutanoyl-[acyl-carrier protein] <=> But-2-enoyl-[acyl-carrier protein]. (3R)-3-Hydroxybutanoyl-[acyl-carrier protein] <=> But-2-enoyl-[acyl-carrier protein] + H2O (R04428, EC 4.2.1.59). Catalysed by 3-hydroxyacyl-[acyl-carrier protein] dehydratase / trans-2-decenoyl-[acyl-carrier protein] isomerase: CBP31_15325; 3-hydroxyacyl-[acyl-carrier-protein] dehydratase: CBP31_03190.
4. But-2-enoyl-[acyl-carrier protein] <=> Butyryl-[acp]. Butyryl-[acp] + NAD+ <=> But-2-enoyl-[acyl-carrier protein] + NADH + H+ (R04429, EC 1.3.1.9). Catalysed by enoyl-[acyl-carrier protein] reductase / trans-2-enoyl-CoA reductase (NAD+): CBP31_03705.
5. Butyryl-[acp] + Malonyl-[acyl-carrier protein] <=> 3-Oxohexanoyl-[acp]. Butyryl-[acp] + Malonyl-[acyl-carrier protein] <=> 3-Oxohexanoyl-[acp] + CO2 + Acyl-carrier protein (R04952, EC 2.3.1.179, 2.3.1.41). Catalysed by 3-oxoacyl-[acyl-carrier-protein] synthase I: CBP31_01605; 3-oxoacyl-[acyl-carrier-protein] synthase II: CBP31_15190.
6. 3-Oxohexanoyl-[acp] <=> (3R)-3-Hydroxyhexanoyl-[acyl-carrier protein]. (3R)-3-Hydroxyhexanoyl-[acyl-carrier protein] + NADP+ <=> 3-Oxohexanoyl-[acp] + NADPH + H+ (R04953, EC 1.1.1.100). Catalysed by 3-oxoacyl-[acyl-carrier protein] reductase: CBP31_00995, fabG, CBP31_07420, CBP31_10630.
7. (3R)-3-Hydroxyhexanoyl-[acyl-carrier protein] <=> trans-Hex-2-enoyl-[acp]. (3R)-3-Hydroxyhexanoyl-[acyl-carrier protein] <=> trans-Hex-2-enoyl-[acp] + H2O (R04954, EC 4.2.1.59). Catalysed by 3-hydroxyacyl-[acyl-carrier protein] dehydratase / trans-2-decenoyl-[acyl-carrier protein] isomerase: CBP31_15325; 3-hydroxyacyl-[acyl-carrier-protein] dehydratase: CBP31_03190.
8. trans-Hex-2-enoyl-[acp] <=> Hexanoyl-[acp]. Hexanoyl-[acp] + NAD+ <=> trans-Hex-2-enoyl-[acp] + NADH + H+ (R04955, EC 1.3.1.9). Catalysed by enoyl-[acyl-carrier protein] reductase / trans-2-enoyl-CoA reductase (NAD+): CBP31_03705.
9. Hexanoyl-[acp] + Malonyl-[acyl-carrier protein] <=> 3-Oxooctanoyl-[acp]. Hexanoyl-[acp] + Malonyl-[acyl-carrier protein] <=> 3-Oxooctanoyl-[acp] + CO2 + Acyl-carrier protein (R04957, EC 2.3.1.179, 2.3.1.41). Catalysed by 3-oxoacyl-[acyl-carrier-protein] synthase I: CBP31_01605; 3-oxoacyl-[acyl-carrier-protein] synthase II: CBP31_15190.
10. 3-Oxooctanoyl-[acp] <=> (3R)-3-Hydroxyoctanoyl-[acyl-carrier protein]. (3R)-3-Hydroxyoctanoyl-[acyl-carrier protein] + NADP+ <=> 3-Oxooctanoyl-[acp] + NADPH + H+ (R04536, EC 1.1.1.100). Catalysed by 3-oxoacyl-[acyl-carrier protein] reductase: CBP31_00995, fabG, CBP31_07420, CBP31_10630.
11. (3R)-3-Hydroxyoctanoyl-[acyl-carrier protein] <=> trans-Oct-2-enoyl-[acp]. (3R)-3-Hydroxyoctanoyl-[acyl-carrier protein] <=> trans-Oct-2-enoyl-[acp] + H2O (R04537, EC 4.2.1.59). Catalysed by 3-hydroxyacyl-[acyl-carrier protein] dehydratase / trans-2-decenoyl-[acyl-carrier protein] isomerase: CBP31_15325; 3-hydroxyacyl-[acyl-carrier-protein] dehydratase: CBP31_03190.
12. trans-Oct-2-enoyl-[acp] <=> Octanoyl-[acp]. Octanoyl-[acp] + NAD+ <=> trans-Oct-2-enoyl-[acp] + NADH + H+ (R04958, EC 1.3.1.9). Catalysed by enoyl-[acyl-carrier protein] reductase / trans-2-enoyl-CoA reductase (NAD+): CBP31_03705.
13. Octanoyl-[acp] + Malonyl-[acyl-carrier protein] <=> 3-Oxodecanoyl-[acp]. Octanoyl-[acp] + Malonyl-[acyl-carrier protein] <=> 3-Oxodecanoyl-[acp] + CO2 + Acyl-carrier protein (R04960, EC 2.3.1.179, 2.3.1.41). Catalysed by 3-oxoacyl-[acyl-carrier-protein] synthase I: CBP31_01605; 3-oxoacyl-[acyl-carrier-protein] synthase II: CBP31_15190.
14. 3-Oxodecanoyl-[acp] <=> (3R)-3-Hydroxydecanoyl-[acyl-carrier protein]. (3R)-3-Hydroxydecanoyl-[acyl-carrier protein] + NADP+ <=> 3-Oxodecanoyl-[acp] + NADPH (R04534, EC 1.1.1.100). Catalysed by 3-oxoacyl-[acyl-carrier protein] reductase: CBP31_00995, fabG, CBP31_07420, CBP31_10630.
15. (3R)-3-Hydroxydecanoyl-[acyl-carrier protein] <=> trans-Dec-2-enoyl-[acp]. (3R)-3-Hydroxydecanoyl-[acyl-carrier protein] <=> trans-Dec-2-enoyl-[acp] + H2O (R04535, EC 4.2.1.59). Catalysed by 3-hydroxyacyl-[acyl-carrier protein] dehydratase / trans-2-decenoyl-[acyl-carrier protein] isomerase: CBP31_15325; 3-hydroxyacyl-[acyl-carrier-protein] dehydratase: CBP31_03190.
16. trans-Dec-2-enoyl-[acp] <=> Decanoyl-[acp]. Decanoyl-[acp] + NAD+ <=> trans-Dec-2-enoyl-[acp] + NADH + H+ (R04961, EC 1.3.1.9). Catalysed by enoyl-[acyl-carrier protein] reductase / trans-2-enoyl-CoA reductase (NAD+): CBP31_03705.
17. Decanoyl-[acp] + Malonyl-[acyl-carrier protein] <=> 3-Oxododecanoyl-[acp]. Decanoyl-[acp] + Malonyl-[acyl-carrier protein] <=> 3-Oxododecanoyl-[acp] + CO2 + Acyl-carrier protein (R04963, EC 2.3.1.179, 2.3.1.41). Catalysed by 3-oxoacyl-[acyl-carrier-protein] synthase I: CBP31_01605; 3-oxoacyl-[acyl-carrier-protein] synthase II: CBP31_15190.
18. 3-Oxododecanoyl-[acp] <=> (3R)-3-Hydroxydodecanoyl-[acyl-carrier protein]. (3R)-3-Hydroxydodecanoyl-[acyl-carrier protein] + NADP+ <=> 3-Oxododecanoyl-[acp] + NADPH + H+ (R04964, EC 1.1.1.100). Catalysed by 3-oxoacyl-[acyl-carrier protein] reductase: CBP31_00995, fabG, CBP31_07420, CBP31_10630.
19. (3R)-3-Hydroxydodecanoyl-[acyl-carrier protein] <=> trans-Dodec-2-enoyl-[acp]. (3R)-3-Hydroxydodecanoyl-[acyl-carrier protein] <=> trans-Dodec-2-enoyl-[acp] + H2O (R04965, EC 4.2.1.59). Catalysed by 3-hydroxyacyl-[acyl-carrier protein] dehydratase / trans-2-decenoyl-[acyl-carrier protein] isomerase: CBP31_15325; 3-hydroxyacyl-[acyl-carrier-protein] dehydratase: CBP31_03190.
20. trans-Dodec-2-enoyl-[acp] <=> Dodecanoyl-[acyl-carrier protein]. Dodecanoyl-[acyl-carrier protein] + NAD+ <=> trans-Dodec-2-enoyl-[acp] + NADH + H+ (R04724, EC 1.3.1.9). Catalysed by enoyl-[acyl-carrier protein] reductase / trans-2-enoyl-CoA reductase (NAD+): CBP31_03705.
21. Dodecanoyl-[acyl-carrier protein] + Malonyl-[acyl-carrier protein] <=> 3-Oxotetradecanoyl-[acp]. Dodecanoyl-[acyl-carrier protein] + Malonyl-[acyl-carrier protein] <=> 3-Oxotetradecanoyl-[acp] + CO2 + Acyl-carrier protein (R04726, EC 2.3.1.179, 2.3.1.41). Catalysed by 3-oxoacyl-[acyl-carrier-protein] synthase I: CBP31_01605; 3-oxoacyl-[acyl-carrier-protein] synthase II: CBP31_15190.
22. 3-Oxotetradecanoyl-[acp] <=> (3R)-3-Hydroxytetradecanoyl-[acyl-carrier protein]. (3R)-3-Hydroxytetradecanoyl-[acyl-carrier protein] + NADP+ <=> 3-Oxotetradecanoyl-[acp] + NADPH + H+ (R04566, EC 1.1.1.100). Catalysed by 3-oxoacyl-[acyl-carrier protein] reductase: CBP31_00995, fabG, CBP31_07420, CBP31_10630.
23. (3R)-3-Hydroxytetradecanoyl-[acyl-carrier protein] <=> trans-Tetradec-2-enoyl-[acp]. (3R)-3-Hydroxytetradecanoyl-[acyl-carrier protein] <=> trans-Tetradec-2-enoyl-[acp] + H2O (R04568, EC 4.2.1.59). Catalysed by 3-hydroxyacyl-[acyl-carrier protein] dehydratase / trans-2-decenoyl-[acyl-carrier protein] isomerase: CBP31_15325; 3-hydroxyacyl-[acyl-carrier-protein] dehydratase: CBP31_03190.
24. trans-Tetradec-2-enoyl-[acp] <=> Tetradecanoyl-[acp]. Tetradecanoyl-[acp] + NAD+ <=> trans-Tetradec-2-enoyl-[acp] + NADH + H+ (R04966, EC 1.3.1.9). Catalysed by enoyl-[acyl-carrier protein] reductase / trans-2-enoyl-CoA reductase (NAD+): CBP31_03705.
25. Tetradecanoyl-[acp] + Malonyl-[acyl-carrier protein] <=> 3-Oxohexadecanoyl-[acp]. Tetradecanoyl-[acp] + Malonyl-[acyl-carrier protein] <=> 3-Oxohexadecanoyl-[acp] + CO2 + Acyl-carrier protein (R04968, EC 2.3.1.179, 2.3.1.41). Catalysed by 3-oxoacyl-[acyl-carrier-protein] synthase I: CBP31_01605; 3-oxoacyl-[acyl-carrier-protein] synthase II: CBP31_15190.
26. 3-Oxohexadecanoyl-[acp] <=> (3R)-3-Hydroxypalmitoyl-[acyl-carrier protein]. (3R)-3-Hydroxypalmitoyl-[acyl-carrier protein] + NADP+ <=> 3-Oxohexadecanoyl-[acp] + NADPH + H+ (R04543, EC 1.1.1.100). Catalysed by 3-oxoacyl-[acyl-carrier protein] reductase: CBP31_00995, fabG, CBP31_07420, CBP31_10630.
27. (3R)-3-Hydroxypalmitoyl-[acyl-carrier protein] <=> trans-Hexadec-2-enoyl-[acp]. (3R)-3-Hydroxypalmitoyl-[acyl-carrier protein] <=> trans-Hexadec-2-enoyl-[acp] + H2O (R04544, EC 4.2.1.59). Catalysed by 3-hydroxyacyl-[acyl-carrier protein] dehydratase / trans-2-decenoyl-[acyl-carrier protein] isomerase: CBP31_15325; 3-hydroxyacyl-[acyl-carrier-protein] dehydratase: CBP31_03190.
28. trans-Hexadec-2-enoyl-[acp] <=> Hexadecanoyl-[acp]. Hexadecanoyl-[acp] + NAD+ <=> trans-Hexadec-2-enoyl-[acp] + NADH + H+ (R04969, EC 1.3.1.9). Catalysed by enoyl-[acyl-carrier protein] reductase / trans-2-enoyl-CoA reductase (NAD+): CBP31_03705.

[Reaction sequence 2 (genes listed for only part of it)]
1. Palmitoyl-CoA <=> trans-Hexadec-2-enoyl-CoA. Palmitoyl-CoA + FAD <=> trans-Hexadec-2-enoyl-CoA + FADH2 (R01279, EC 1.3.99.-). Catalysed by acyl-CoA dehydrogenase: CBP31_01340, fadE (CBP31_12305).
2. trans-Hexadec-2-enoyl-CoA <=> (S)-3-Hydroxyhexadecanoyl-CoA. (S)-3-Hydroxyhexadecanoyl-CoA <=> trans-Hexadec-2-enoyl-CoA + H2O (R04738, EC 4.2.1.17). Catalysed by 3-hydroxyacyl-CoA dehydrogenase / enoyl-CoA hydratase / 3-hydroxybutyryl-CoA epimerase: CBP31_01210; 3-hydroxyacyl-CoA dehydrogenase / enoyl-CoA hydratase / 3-hydroxybutyryl-CoA epimerase / enoyl-CoA isomerase: CBP31_07110.
3. (S)-3-Hydroxyhexadecanoyl-CoA <=> 3-Oxopalmitoyl-CoA. (S)-3-Hydroxyhexadecanoyl-CoA + NAD+ <=> 3-Oxopalmitoyl-CoA + NADH + H+ (R04737, EC 1.1.1.35). Catalysed by 3-hydroxyacyl-CoA dehydrogenase / enoyl-CoA hydratase / 3-hydroxybutyryl-CoA epimerase: CBP31_01210; 3-hydroxyacyl-CoA dehydrogenase / enoyl-CoA hydratase / 3-hydroxybutyryl-CoA epimerase / enoyl-CoA isomerase: CBP31_07110.
4. 3-Oxopalmitoyl-CoA <=> Tetradecanoyl-CoA + Acetyl-CoA. Tetradecanoyl-CoA + Acetyl-CoA <=> CoA + 3-Oxopalmitoyl-CoA (R03991, EC 2.3.1.16). Catalysed by acetyl-CoA acyltransferase: CBP31_01215, CBP31_07115.
5. Tetradecanoyl-CoA <=> trans-Tetradec-2-enoyl-CoA. Tetradecanoyl-CoA + FAD <=> trans-Tetradec-2-enoyl-CoA + FADH2 (R03990, EC 1.3.99.-). Catalysed by acyl-CoA dehydrogenase: CBP31_01340, fadE.
6. trans-Tetradec-2-enoyl-CoA <=> (S)-3-Hydroxytetradecanoyl-CoA. (S)-3-Hydroxytetradecanoyl-CoA <=> trans-Tetradec-2-enoyl-CoA + H2O (R04740, EC 4.2.1.17). Catalysed by 3-hydroxyacyl-CoA dehydrogenase / enoyl-CoA hydratase / 3-hydroxybutyryl-CoA epimerase: CBP31_01210; 3-hydroxyacyl-CoA dehydrogenase / enoyl-CoA hydratase / 3-hydroxybutyryl-CoA epimerase / enoyl-CoA isomerase: CBP31_07110.
7. (S)-3-Hydroxytetradecanoyl-CoA <=> 3-Oxotetradecanoyl-CoA. (S)-3-Hydroxytetradecanoyl-CoA + NAD+ <=> 3-Oxotetradecanoyl-CoA + NADH (R04739, EC 1.1.1.35). Catalysed by 3-hydroxyacyl-CoA dehydrogenase / enoyl-CoA hydratase / 3-hydroxybutyryl-CoA epimerase: CBP31_01210; 3-hydroxyacyl-CoA dehydrogenase / enoyl-CoA hydratase / 3-hydroxybutyryl-CoA epimerase / enoyl-CoA isomerase: CBP31_07110.
8. 3-Oxotetradecanoyl-CoA <=> Lauroyl-CoA + Acetyl-CoA. Lauroyl-CoA + Acetyl-CoA <=> CoA + 3-Oxotetradecanoyl-CoA (R03858, EC 2.3.1.16). Catalysed by acetyl-CoA acyltransferase: CBP31_01215, CBP31_07115.
9. Lauroyl-CoA <=> 2-trans-Dodecenoyl-CoA. Lauroyl-CoA + FAD <=> 2-trans-Dodecenoyl-CoA + FADH2 (R03857, EC 1.3.99.-). Catalysed by acyl-CoA dehydrogenase: CBP31_01340, fadE.
10. 2-trans-Dodecenoyl-CoA <=> (S)-3-Hydroxydodecanoyl-CoA. (S)-3-Hydroxydodecanoyl-CoA <=> 2-trans-Dodecenoyl-CoA + H2O (R04170, EC 4.2.1.17). Catalysed by 3-hydroxyacyl-CoA dehydrogenase / enoyl-CoA hydratase / 3-hydroxybutyryl-CoA epimerase: CBP31_01210; 3-hydroxyacyl-CoA dehydrogenase / enoyl-CoA hydratase / 3-hydroxybutyryl-CoA epimerase / enoyl-CoA isomerase: CBP31_07110.
11. (S)-3-Hydroxydodecanoyl-CoA <=> 3-Oxododecanoyl-CoA. (S)-3-Hydroxydodecanoyl-CoA + NAD+ <=> 3-Oxododecanoyl-CoA + NADH + H+ (R04741, EC 1.1.1.35). Catalysed by 3-hydroxyacyl-CoA dehydrogenase / enoyl-CoA hydratase / 3-hydroxybutyryl-CoA epimerase: CBP31_01210; 3-hydroxyacyl-CoA dehydrogenase / enoyl-CoA hydratase / 3-hydroxybutyryl-CoA epimerase / enoyl-CoA isomerase: CBP31_07110.
12. 3-Oxododecanoyl-CoA <=> Decanoyl-CoA + Acetyl-CoA. Decanoyl-CoA + Acetyl-CoA <=> CoA + 3-Oxododecanoyl-CoA (R04742, EC 2.3.1.16). Catalysed by acetyl-CoA acyltransferase: CBP31_01215, CBP31_07115.
13. Decanoyl-CoA <=> trans-Dec-2-enoyl-CoA. Decanoyl-CoA + FAD <=> trans-Dec-2-enoyl-CoA + FADH2 (R04754, EC 1.3.99.-). Catalysed by acyl-CoA dehydrogenase: CBP31_01340, fadE.
14. trans-Dec-2-enoyl-CoA <=> (S)-Hydroxydecanoyl-CoA. (S)-Hydroxydecanoyl-CoA <=> trans-Dec-2-enoyl-CoA + H2O (R04744, EC 4.2.1.17). Catalysed by 3-hydroxyacyl-CoA dehydrogenase / enoyl-CoA hydratase / 3-hydroxybutyryl-CoA epimerase: CBP31_01210; 3-hydroxyacyl-CoA dehydrogenase / enoyl-CoA hydratase / 3-hydroxybutyryl-CoA epimerase / enoyl-CoA isomerase: CBP31_07110.
15. (S)-Hydroxydecanoyl-CoA <=> 3-Oxodecanoyl-CoA. Reaction R04743. No gene is listed for this step.
16. 3-Oxodecanoyl-CoA <=> Octanoyl-CoA + Acetyl-CoA. Octanoyl-CoA + Acetyl-CoA <=> CoA + 3-Oxodecanoyl-CoA (R03778, EC 2.3.1.16). Catalysed by acetyl-CoA acyltransferase: CBP31_01215, CBP31_07115.
17. Octanoyl-CoA <=> trans-Oct-2-enoyl-CoA. Octanoyl-CoA + FAD <=> trans-Oct-2-enoyl-CoA + FADH2 (R03777, EC 1.3.99.-). Catalysed by acyl-CoA dehydrogenase: CBP31_01340, fadE.
18. trans-Oct-2-enoyl-CoA <=> (S)-3-Hydroxyoctanoyl-CoA. (S)-3-Hydroxyoctanoyl-CoA <=> trans-Oct-2-enoyl-CoA + H2O (R04746, EC 4.2.1.17). Catalysed by 3-hydroxyacyl-CoA dehydrogenase / enoyl-CoA hydratase / 3-hydroxybutyryl-CoA epimerase: CBP31_01210; 3-hydroxyacyl-CoA dehydrogenase / enoyl-CoA hydratase / 3-hydroxybutyryl-CoA epimerase / enoyl-CoA isomerase: CBP31_07110.
19. (S)-3-Hydroxyoctanoyl-CoA <=> 3-Oxooctanoyl-CoA. (S)-3-Hydroxyoctanoyl-CoA + NAD+ <=> 3-Oxooctanoyl-CoA + NADH + H+ (R04745, EC 1.1.1.35). Catalysed by 3-hydroxyacyl-CoA dehydrogenase / enoyl-CoA hydratase / 3-hydroxybutyryl-CoA epimerase: CBP31_01210; 3-hydroxyacyl-CoA dehydrogenase / enoyl-CoA hydratase / 3-hydroxybutyryl-CoA epimerase / enoyl-CoA isomerase: CBP31_07110.
20. 3-Oxooctanoyl-CoA <=> Hexanoyl-CoA + Acetyl-CoA. Hexanoyl-CoA + Acetyl-CoA <=> CoA + 3-Oxooctanoyl-CoA (R04747, EC 2.3.1.16). Catalysed by acetyl-CoA acyltransferase: CBP31_01215, CBP31_07115.
21. Hexanoyl-CoA <=> trans-Hex-2-enoyl-CoA. Hexanoyl-CoA + FAD <=> trans-Hex-2-enoyl-CoA + FADH2 (R04751, EC 1.3.99.-). Catalysed by acyl-CoA dehydrogenase: CBP31_01340, fadE.
22. trans-Hex-2-enoyl-CoA <=> (S)-Hydroxyhexanoyl-CoA. (S)-Hydroxyhexanoyl-CoA <=> trans-Hex-2-enoyl-CoA + H2O (R04749, EC 4.2.1.17). Catalysed by 3-hydroxyacyl-CoA dehydrogenase / enoyl-CoA hydratase / 3-hydroxybutyryl-CoA epimerase: CBP31_01210; 3-hydroxyacyl-CoA dehydrogenase / enoyl-CoA hydratase / 3-hydroxybutyryl-CoA epimerase / enoyl-CoA isomerase: CBP31_07110.
23. (S)-Hydroxyhexanoyl-CoA <=> 3-Oxohexanoyl-CoA. (S)-Hydroxyhexanoyl-CoA + NAD+ <=> 3-Oxohexanoyl-CoA + NADH + H+ (R04748, EC 1.1.1.35). Catalysed by 3-hydroxyacyl-CoA dehydrogenase / enoyl-CoA hydratase / 3-hydroxybutyryl-CoA epimerase: CBP31_01210; 3-hydroxyacyl-CoA dehydrogenase / enoyl-CoA hydratase / 3-hydroxybutyryl-CoA epimerase / enoyl-CoA isomerase: CBP31_07110.
24. 3-Oxohexanoyl-CoA <=> Butanoyl-CoA + Acetyl-CoA. Acetyl-CoA + Butanoyl-CoA <=> CoA + 3-Oxohexanoyl-CoA (R01177, EC 2.3.1.16, 2.3.1.9). Catalysed by acetyl-CoA C-acetyltransferase: CBP31_01820, CBP31_04645; acetyl-CoA acyltransferase: CBP31_01215, CBP31_07115.
25. Butanoyl-CoA <=> Crotonoyl-CoA. Butanoyl-CoA + FAD <=> FADH2 + Crotonoyl-CoA (R01175, EC 1.3.99.-). Catalysed by acyl-CoA dehydrogenase: CBP31_01340, fadE.
26. Crotonoyl-CoA <=> (S)-3-Hydroxybutanoyl-CoA. (S)-3-Hydroxybutanoyl-CoA <=> Crotonoyl-CoA + H2O (R03026, EC 4.2.1.17). Catalysed by 3-hydroxyacyl-CoA dehydrogenase / enoyl-CoA hydratase / 3-hydroxybutyryl-CoA epimerase: CBP31_01210; 3-hydroxyacyl-CoA dehydrogenase / enoyl-CoA hydratase / 3-hydroxybutyryl-CoA epimerase / enoyl-CoA isomerase: CBP31_07110.
27. (S)-3-Hydroxybutanoyl-CoA <=> Acetoacetyl-CoA. (S)-3-Hydroxybutanoyl-CoA + NAD+ <=> Acetoacetyl-CoA + NADH + H+ (R01975, EC 1.1.1.35). Catalysed by 3-hydroxyacyl-CoA dehydrogenase / enoyl-CoA hydratase / 3-hydroxybutyryl-CoA epimerase: CBP31_01210; 3-hydroxyacyl-CoA dehydrogenase / enoyl-CoA hydratase / 3-hydroxybutyryl-CoA epimerase / enoyl-CoA isomerase: CBP31_07110.
28. Acetoacetyl-CoA <=> Acetyl-CoA. 2 Acetyl-CoA <=> CoA + Acetoacetyl-CoA (R00238, EC 2.3.1.16, 2.3.1.9). Catalysed by acetyl-CoA C-acetyltransferase: CBP31_01820, CBP31_04645; acetyl-CoA acyltransferase: CBP31_01215, CBP31_07115.

[Reaction sequence 3]
1. Acetyl-CoA + Oxaloacetate <=> Citrate. Citrate + CoA <=> Acetyl-CoA + H2O + Oxaloacetate (R00351, EC 2.3.3.1, 2.3.3.5). Catalysed by citrate synthase: CBP31_02025; 2-methylcitrate synthase: CBP31_14115.
2. Citrate <=> Isocitrate. Citrate <=> cis-Aconitate + H2O (R01325, EC 4.2.1.3). Catalysed by aconitate hydratase 2 / 2-methylisocitrate dehydratase: CBP31_04765; aconitate hydratase A / 2-methylisocitrate dehydratase: CBP31_02640. Then: Isocitrate <=> cis-Aconitate + H2O (R01900, EC 4.2.1.3). Catalysed by aconitate hydratase 2 / 2-methylisocitrate dehydratase: CBP31_04765; aconitate hydratase A / 2-methylisocitrate dehydratase: CBP31_02640. Alternatively: Citrate <=> Isocitrate (R01324, EC 4.2.1.3). Catalysed by aconitate hydratase 2 / 2-methylisocitrate dehydratase: CBP31_04765; aconitate hydratase A / 2-methylisocitrate dehydratase: CBP31_02640.
3. Isocitrate <=> 2-Oxoglutarate. Isocitrate + NADP+ <=> Oxalosuccinate + NADPH + H+ (R01899, EC 1.1.1.42). Catalysed by isocitrate dehydrogenase: CBP31_09250. Then: Oxalosuccinate <=> 2-Oxoglutarate + CO2 (R00268, EC 1.1.1.42). Catalysed by isocitrate dehydrogenase: CBP31_09250. Alternatively: Isocitrate + NADP+ <=> 2-Oxoglutarate + CO2 + NADPH + H+ (R00267, EC 1.1.1.42). Catalysed by isocitrate dehydrogenase: CBP31_09250. Alternatively: Isocitrate + NAD+ <=> 2-Oxoglutarate + CO2 + NADH + H+ (R00709, EC 1.1.1.41). Catalysed by isocitrate dehydrogenase (NAD+): CBP31_13280.
4. 2-Oxoglutarate + Enzyme N6-(lipoyl)lysine => [Dihydrolipoyllysine-residue succinyltransferase] S-succinyldihydrolipoyllysine. 2-Oxoglutarate + Thiamin diphosphate <=> 3-Carboxy-1-hydroxypropyl-ThPP + CO2 (R00621, EC 1.2.4.2). Catalysed by 2-oxoglutarate dehydrogenase E1 component: CBP31_02000. Then: 3-Carboxy-1-hydroxypropyl-ThPP + Enzyme N6-(lipoyl)lysine <=> [Dihydrolipoyllysine-residue succinyltransferase] S-succinyldihydrolipoyllysine + Thiamin diphosphate (R03316, EC 1.2.4.2). Catalysed by 2-oxoglutarate dehydrogenase E1 component: CBP31_02000. Alternatively: 2-Oxoglutarate + Enzyme N6-(lipoyl)lysine <=> [Dihydrolipoyllysine-residue succinyltransferase] S-succinyldihydrolipoyllysine + CO2 (R01700, EC 1.2.4.2). Catalysed by 2-oxoglutarate dehydrogenase E1 component: CBP31_02000.
5. [Dihydrolipoyllysine-residue succinyltransferase] S-succinyldihydrolipoyllysine => Succinyl-CoA + Enzyme N6-(dihydrolipoyl)lysine. Succinyl-CoA + Enzyme N6-(dihydrolipoyl)lysine <=> CoA + [Dihydrolipoyllysine-residue succinyltransferase] S-succinyldihydrolipoyllysine (R02570, EC 2.3.1.61). Catalysed by 2-oxoglutarate dehydrogenase E2 component (dihydrolipoamide succinyltransferase): CBP31_01995.
6. Enzyme N6-(dihydrolipoyl)lysine <=> Enzyme N6-(lipoyl)lysine. Enzyme N6-(dihydrolipoyl)lysine + NAD+ <=> Enzyme N6-(lipoyl)lysine + NADH + H+ (R07618, EC 1.8.1.4). Catalysed by dihydrolipoyl dehydrogenase: CBP31_04420, CBP31_04785.
7. Succinyl-CoA <=> Succinate. ATP + Succinate + CoA <=> ADP + Orthophosphate + Succinyl-CoA (R00405, EC 6.2.1.5). Catalysed by succinyl-CoA synthetase alpha subunit: CBP31_01985; succinyl-CoA synthetase beta subunit: CBP31_01990.
8. Succinate <=> Fumarate. Quinone + Succinate <=> Hydroquinone + Fumarate (R02164, EC 1.3.5.1). Catalysed by succinate dehydrogenase flavoprotein subunit: CBP31_02010; succinate dehydrogenase iron-sulfur subunit: sdhB (CBP31_02005); succinate dehydrogenase cytochrome b subunit: CBP31_02020; succinate dehydrogenase membrane anchor subunit: CBP31_02015.
9. Fumarate <=> (S)-Malate. (S)-Malate <=> Fumarate + H2O (R01082, EC 4.2.1.2). Catalysed by fumarate hydratase, class I: CBP31_14965; fumarate hydratase, class II: aspA (CBP31_06690).
10. (S)-Malate <=> Oxaloacetate. (S)-Malate + NAD+ <=> Oxaloacetate + NADH + H+ (R00342, EC 1.1.1.37). Catalysed by malate dehydrogenase: CBP31_04680.

[Reaction sequence 4 (genes listed for only part of it)]
1. GTP <=> Formamidopyrimidine nucleoside triphosphate. GTP + H2O <=> Formamidopyrimidine nucleoside triphosphate (R00428, EC 3.5.4.16). Catalysed by GTP cyclohydrolase IA: CBP31_01365.
2. Formamidopyrimidine nucleoside triphosphate <=> 2,5-Diaminopyrimidine nucleoside triphosphate. Formamidopyrimidine nucleoside triphosphate + H2O <=> 2,5-Diaminopyrimidine nucleoside triphosphate + Formate (R05046, EC 3.5.4.16). Catalysed by GTP cyclohydrolase IA: CBP31_01365.
3. 2,5-Diaminopyrimidine nucleoside triphosphate <=> 2,5-Diamino-6-(5'-triphosphoryl-3',4'-trihydroxy-2'-oxopentyl)-amino-4-oxopyrimidine (R05048, EC 3.5.4.16). Catalysed by GTP cyclohydrolase IA: CBP31_01365.
4. 2,5-Diamino-6-(5'-triphosphoryl-3',4'-trihydroxy-2'-oxopentyl)-amino-4-oxopyrimidine <=> 7,8-Dihydroneopterin 3'-triphosphate. 7,8-Dihydroneopterin 3'-triphosphate + H2O <=> 2,5-Diamino-6-(5'-triphosphoryl-3',4'-trihydroxy-2'-oxopentyl)-amino-4-oxopyrimidine (R04639, EC 3.5.4.16). Catalysed by GTP cyclohydrolase IA: CBP31_01365.
5. 7,8-Dihydroneopterin 3'-triphosphate <=> Dihydroneopterin phosphate. 7,8-Dihydroneopterin 3'-triphosphate + H2O <=> Dihydroneopterin phosphate + Diphosphate (R04638, EC 3.6.1.67). Catalysed by dihydroneopterin triphosphate diphosphatase: CBP31_02910.
6. Dihydroneopterin phosphate <=> 7,8-Dihydroneopterin. Reaction R04621. No gene is listed for this step.
7. 7,8-Dihydroneopterin <=> 6-(Hydroxymethyl)-7,8-dihydropterin. 7,8-Dihydroneopterin <=> Glycolaldehyde + 6-(Hydroxymethyl)-7,8-dihydropterin (R03504, EC 4.1.2.25). Catalysed by 7,8-dihydroneopterin aldolase/epimerase/oxygenase: CBP31_05170.
8. 6-(Hydroxymethyl)-7,8-dihydropterin <=> 6-Hydroxymethyl-7,8-dihydropterin diphosphate. ATP + 6-(Hydroxymethyl)-7,8-dihydropterin <=> AMP + 6-Hydroxymethyl-7,8-dihydropterin diphosphate (R03503, EC 2.7.6.3). Catalysed by 2-amino-4-hydroxy-6-hydroxymethyldihydropteridine diphosphokinase: CBP31_05835.
9. From the product of step 7: 6-(Hydroxymethyl)-7,8-dihydropterin <=> Dihydropteroate. 6-(Hydroxymethyl)-7,8-dihydropterin + 4-Aminobenzoate <=> Dihydropteroate + H2O (R03066, EC 2.5.1.15). Catalysed by dihydropteroate synthase: CBP31_13560.
10. From the product of step 8: 6-Hydroxymethyl-7,8-dihydropterin diphosphate <=> Dihydropteroate. 6-Hydroxymethyl-7,8-dihydropterin diphosphate + 4-Aminobenzoate <=> Diphosphate + Dihydropteroate (R03067, EC 2.5.1.15). Catalysed by dihydropteroate synthase: CBP31_13560.
11. Dihydropteroate <=> Dihydrofolate. ATP + Dihydropteroate + L-Glutamate <=> ADP + Orthophosphate + Dihydrofolate (R02237, EC 6.3.2.12, 6.3.2.17). Catalysed by dihydrofolate synthase / folylpolyglutamate synthase: CBP31_14560.
12. Dihydrofolate <=> Tetrahydrofolate. Tetrahydrofolate + NAD+ <=> Dihydrofolate + NADH + H+ (R00936, EC 1.5.1.3). Catalysed by dihydrofolate reductase: CBP31_11065. Alternatively: Tetrahydrofolate + NADP+ <=> Dihydrofolate + NADPH + H+ (R00939, EC 1.5.1.3). Catalysed by dihydrofolate reductase: CBP31_11065.

[Reaction sequence 5]
1. 5-Phospho-alpha-D-ribose 1-diphosphate + L-Glutamine <=> 5-Phosphoribosylamine. 5-Phosphoribosylamine + Diphosphate + L-Glutamate <=> L-Glutamine + 5-Phospho-alpha-D-ribose 1-diphosphate + H2O (R01072, EC 2.4.2.14). Catalysed by amidophosphoribosyltransferase: CBP31_13460.
2. 5-Phosphoribosylamine <=> 5'-Phosphoribosylglycinamide. ATP + 5-Phosphoribosylamine + Glycine <=> ADP + Orthophosphate + 5'-Phosphoribosylglycinamide (R04144, EC 6.3.4.13). Catalysed by phosphoribosylamine---glycine ligase: CBP31_04185.
3. 5'-Phosphoribosylglycinamide <=> 5'-Phosphoribosyl-N-formylglycinamide. 10-Formyltetrahydrofolate + 5'-Phosphoribosylglycinamide <=> Tetrahydrofolate + 5'-Phosphoribosyl-N-formylglycinamide (R04325, EC 2.1.2.2). Catalysed by phosphoribosylglycinamide formyltransferase 1: CBP31_12330. Alternatively: Formate + ATP + 5'-Phosphoribosylglycinamide <=> ADP + Orthophosphate + 5'-Phosphoribosyl-N-formylglycinamide (R06974, EC 6.3.1.21). Catalysed by phosphoribosylglycinamide formyltransferase 2: CBP31_11575.
4. 5'-Phosphoribosyl-N-formylglycinamide <=> 2-(Formamido)-N1-(5'-phosphoribosyl)acetamidine. ATP + 5'-Phosphoribosyl-N-formylglycinamide + L-Glutamine + H2O <=> ADP + Orthophosphate + 2-(Formamido)-N1-(5'-phosphoribosyl)acetamidine + L-Glutamate (R04463, EC 6.3.5.3). Catalysed by phosphoribosylformylglycinamidine synthase: CBP31_03745.
5. 2-(Formamido)-N1-(5'-phosphoribosyl)acetamidine <=> Aminoimidazole ribotide. ATP + 2-(Formamido)-N1-(5'-phosphoribosyl)acetamidine <=> ADP + Orthophosphate + Aminoimidazole ribotide (R04208, EC 6.3.3.1). Catalysed by phosphoribosylformylglycinamidine cyclo-ligase: CBP31_12335.
6. Aminoimidazole ribotide <=> 5-Carboxyamino-1-(5-phospho-D-ribosyl)imidazole. ATP + Aminoimidazole ribotide + HCO3- <=> ADP + Orthophosphate + 5-Carboxyamino-1-(5-phospho-D-ribosyl)imidazole (R07404, EC 6.3.4.18). Catalysed by 5-(carboxyamino)imidazole ribonucleotide synthase: CBP31_01570.
7. 5-Carboxyamino-1-(5-phospho-D-ribosyl)imidazole <=> 1-(5-Phospho-D-ribosyl)-5-amino-4-imidazolecarboxylate (R07405, EC 5.4.99.18). Catalysed by 5-(carboxyamino)imidazole ribonucleotide mutase: CBP31_01575.
8. 1-(5-Phospho-D-ribosyl)-5-amino-4-imidazolecarboxylate <=> 1-(5'-Phosphoribosyl)-5-amino-4-(N-succinocarboxamide)-imidazole. ATP + 1-(5-Phospho-D-ribosyl)-5-amino-4-imidazolecarboxylate + L-Aspartate <=> ADP + Orthophosphate + 1-(5'-Phosphoribosyl)-5-amino-4-(N-succinocarboxamide)-imidazole (R04591, EC 6.3.2.6). Catalysed by phosphoribosylaminoimidazole-succinocarboxamide synthase: CBP31_10775.
9. 1-(5'-Phosphoribosyl)-5-amino-4-(N-succinocarboxamide)-imidazole <=> 1-(5'-Phosphoribosyl)-5-amino-4-imidazolecarboxamide. 1-(5'-Phosphoribosyl)-5-amino-4-(N-succinocarboxamide)-imidazole <=> Fumarate + 1-(5'-Phosphoribosyl)-5-amino-4-imidazolecarboxamide (R04559, EC 4.3.2.2). Catalysed by adenylosuccinate lyase: CBP31_03615.
10. 1-(5'-Phosphoribosyl)-5-amino-4-imidazolecarboxamide <=> 1-(5'-Phosphoribosyl)-5-formamido-4-imidazolecarboxamide. 10-Formyltetrahydrofolate + 1-(5'-Phosphoribosyl)-5-amino-4-imidazolecarboxamide <=> Tetrahydrofolate + 1-(5'-Phosphoribosyl)-5-formamido-4-imidazolecarboxamide (R04560, EC 2.1.2.3). Catalysed by phosphoribosylaminoimidazolecarboxamide formyltransferase / IMP cyclohydrolase: CBP31_04180.
11. 1-(5'-Phosphoribosyl)-5-formamido-4-imidazolecarboxamide <=> IMP. IMP + H2O <=> 1-(5'-Phosphoribosyl)-5-formamido-4-imidazolecarboxamide (R01127, EC 3.5.4.10). Catalysed by phosphoribosylaminoimidazolecarboxamide formyltransferase / IMP cyclohydrolase: CBP31_04180.

[Reaction sequence 6]
1. Pyruvate <=> (S)-2-Acetolactate. (S)-2-Acetolactate + CO2 <=> 2 Pyruvate (R00226, EC 2.2.1.6). Catalysed by acetolactate synthase I/II/III large subunit: CBP31_05520, CBP31_07650; acetolactate synthase I/III small subunit: CBP31_05515; acetolactate synthase II small subunit: CBP31_07655.
2. (S)-2-Acetolactate <=> 3-Hydroxy-3-methyl-2-oxobutanoic acid (R05071, EC 1.1.1.86). Catalysed by ketol-acid reductoisomerase: CBP31_09060.
3. 3-Hydroxy-3-methyl-2-oxobutanoic acid => (R)-2,3-Dihydroxy-3-methylbutanoate. (R)-2,3-Dihydroxy-3-methylbutanoate + NADP+ <=> 3-Hydroxy-3-methyl-2-oxobutanoic acid + NADPH + H+ (R04440, EC 1.1.1.86). Catalysed by ketol-acid reductoisomerase: CBP31_09060.
  Alternative to steps 2-3: (S)-2-Acetolactate => (R)-2,3-Dihydroxy-3-methylbutanoate. (R)-2,3-Dihydroxy-3-methylbutanoate + NADP+ <=> (S)-2-Acetolactate + NADPH + H+ (R04439, EC 1.1.1.86). Catalysed by ketol-acid reductoisomerase: CBP31_09060.
4. (R)-2,3-Dihydroxy-3-methylbutanoate <=> 3-Methyl-2-oxobutanoic acid. (R)-2,3-Dihydroxy-3-methylbutanoate <=> 3-Methyl-2-oxobutanoic acid + H2O (R04441, EC 4.2.1.9). Catalysed by dihydroxy-acid dehydratase: CBP31_07160, CBP31_07660.
5. 3-Methyl-2-oxobutanoic acid <=> L-Valine. L-Valine + 2-Oxoglutarate <=> 3-Methyl-2-oxobutanoic acid + L-Glutamate (R01214, EC 2.6.1.42). Catalysed by branched-chain amino acid aminotransferase: CBP31_07310.
6. New starting compound: 2-Oxobutanoate <=> (S)-2-Aceto-2-hydroxybutanoate. Pyruvate + 2-Oxobutanoate <=> (S)-2-Aceto-2-hydroxybutanoate + CO2 (R08648, EC 2.2.1.6). Catalysed by acetolactate synthase I/II/III large subunit: CBP31_05520, CBP31_07650; acetolactate synthase I/III small subunit: CBP31_05515; acetolactate synthase II small subunit: CBP31_07655.
7. (S)-2-Aceto-2-hydroxybutanoate <=> (R)-3-Hydroxy-3-methyl-2-oxopentanoate (R05069, EC 1.1.1.86). Catalysed by ketol-acid reductoisomerase: CBP31_09060.
8. (R)-3-Hydroxy-3-methyl-2-oxopentanoate => (R)-2,3-Dihydroxy-3-methylpentanoate. (R)-2,3-Dihydroxy-3-methylpentanoate + NADP+ <=> (R)-3-Hydroxy-3-methyl-2-oxopentanoate + NADPH + H+ (R05068, EC 1.1.1.86). Catalysed by ketol-acid reductoisomerase: CBP31_09060.
9. (R)-2,3-Dihydroxy-3-methylpentanoate <=> (S)-3-Methyl-2-oxopentanoic acid. (R)-2,3-Dihydroxy-3-methylpentanoate <=> (S)-3-Methyl-2-oxopentanoic acid + H2O (R05070, EC 4.2.1.9). Catalysed by dihydroxy-acid dehydratase: CBP31_07160, CBP31_07660.
10. (S)-3-Methyl-2-oxopentanoic acid <=> L-Isoleucine. L-Isoleucine + 2-Oxoglutarate <=> (S)-3-Methyl-2-oxopentanoic acid + L-Glutamate (R02199, EC 2.6.1.42). Catalysed by branched-chain amino acid aminotransferase: CBP31_07310.

[Reaction sequence 7]
1. L-Glutamate <=> L-Glutamyl-tRNA(Glu). tRNA(Glu) + L-Glutamate + ATP <=> L-Glutamyl-tRNA(Glu) + Diphosphate + AMP (R05578, EC 6.1.1.17). Catalysed by glutamyl-tRNA synthetase: CBP31_11475.

This pathway is Metabolic pathways - Oceanisphaera profunda.
KEGG pathway opf01100
Class: Pathway map
